SRR9220794.asm1 (Gibbons-Lab/2021_microbiome_course_data): Valine, leucine and isoleucine degradation
Organism: an organism or community that the file does not name
12 reactions and 17 genes.
The model file names no subsystems; reactions are grouped by the subsystem or pathway that their identifiers have in BiGG, VMH, KEGG or MetaCyc, so a group may be only a fragment of its pathway.

- 3-Methylbut-2-enoyl-CoA + ATP + Bicarbonate -> 3-Methylglutaconyl-CoA + ADP + H+ + Phosphate in the cytosol. Methylcrotonoyl-CoA carboxylase (EC 6.4.1.4), encoded by k141_157_19. KEGG R04138; MetaNetX MNXR101411.
- 3-Methylglutaconyl-CoA + H2O <-> Hydroxymethylglutaryl CoA in the cytosol. Methylglutaconyl-CoA hydratase (EC 4.2.1.18), encoded by k141_132_78 or k141_84_5. MetaNetX MNXR101513.
- 3-Methylbut-2-enoyl-CoA + ATP + Bicarbonate -> 3-Methylglutaconyl-CoA + ADP + Phosphate + H+ in the cytosol. MCTC_1, encoded by k141_77_61.
- 4-Methyl-2-oxopentanoate + CoA + NAD+ <-> CO2 + Isovaleryl-CoA + NADH in the cytosol. 2-oxoisovalerate dehydrogenase (acylating; 4-methyl-2-oxopentaoate) (EC 1.2.1.25), encoded by (k141_128_28 and k141_226_3) or (k141_226_3 and k141_268_22) or (k141_268_21 and k141_268_22). Rhea 25177, 25178; KEGG R01651; MetaNetX MNXR102172.
- 3-Methyl-2-oxobutanoate + CoA + NAD+ -> CO2 + Isobutyryl-CoA + NADH in the cytosol. 2-oxoisovalerate dehydrogenase (acylating; 3-methyl-2-oxobutanoate) (EC 1.2.1.25), encoded by (k141_128_28 and k141_226_3) or (k141_226_3 and k141_268_22) or (k141_268_21 and k141_268_22). Rhea 13997, 13998; KEGG R01210; MetaNetX MNXR102173.
- FAD + Isobutyryl-CoA <-> 2-Methylprop-2-enoyl-CoA + FADH2 in the cytosol. R02661, encoded by k141_253_1.
- 2-Methylprop-2-enoyl-CoA + H2O -> (S)-3-Hydroxyisobutyryl-CoA in the cytosol. 3-hydroxyacyl-CoA dehydratase (3-hydroxyisobutyryl-CoA) (mitochondria) (EC 4.2.1.17), encoded by k141_132_78 or k141_311_75 or k141_84_5. Rhea 31175, 31176; KEGG R04224; MetaNetX MNXR138263.
- (S)-3-Methyl-2-oxopentanoate + CoA + NAD+ -> 2-Methylbutanoyl-CoA + CO2 + NADH in the cytosol. 2-oxoisovalerate dehydrogenase (acylating; 3-methyl-2-oxopentanoate) (EC 1.2.1.25), encoded by (k141_128_28 and k141_226_3) or (k141_226_3 and k141_268_22) or (k141_268_21 and k141_268_22). Rhea 30907, 30908; MetaNetX MNXR102174.
- 2-Methylbutanoyl-CoA + FAD -> Trans-2-Methylbut-2-enoyl-CoA + FADH2 in the cytosol. 2-oxoisovalerate dehydrogenase (acylating; 3-methyl-2-oxopentanoate) (EC 1.3.99.3), encoded by k141_253_1. Rhea 43780, 43781; MetaNetX MNXR95306.
- Trans-2-Methylbut-2-enoyl-CoA + H2O -> (S)-3-Hydroxy-2-methylbutyryl-CoA in the cytosol. 2 Methylprop 2 enoyl CoA  2 Methylbut 2 enoyl CoA (EC 4.2.1.17), encoded by k141_132_78 or k141_22_6 or k141_311_75 or k141_84_5. Rhea 31119, 31120; KEGG R04204; MetaNetX MNXR97894.
- (S)-3-Hydroxy-2-methylbutyryl-CoA + NAD+ <-> 2-Methyl-3-acetoacetyl-CoA + H+ + NADH in the cytosol. 3 hydroxyacyl CoA dehydrogenase  2 Methylacetoacetyl CoA (EC 1.1.1.178, 1.1.1.35), encoded by k141_245_52 or k141_29_1 or k141_77_91. Rhea 13281, 13282; KEGG R04203; MetaNetX MNXR100550.
- 2-Methyl-3-acetoacetyl-CoA + CoA -> Acetyl-CoA + Propanoyl-CoA in the cytosol. 2-Methylacetyl-CoA thiolase (EC 2.3.1.16, 2.3.1.9), encoded by k141_132_158 or k141_132_34 or k141_77_90. Rhea 30719, 30720; KEGG R00927; MetaNetX MNXR95195.

Genes: k141_253_1, k141_132_78, k141_311_75, k141_84_5, k141_22_6, k141_245_52, k141_29_1, k141_77_91, k141_132_158, k141_132_34, k141_77_90, k141_157_19, k141_77_61, k141_128_28, k141_226_3, k141_268_22, k141_268_21